# Microbial metabolism in diverse environments - Ralstonia pickettii 12J (part 2 of 3)
KEGG pathway rpi01120
Organism: Ralstonia pickettii 12J (Prokaryotes > Bacteria > Betaproteobacteria > Ralstonia)
The steps and any description are KEGG's general ones. This genome's genes are matched to them by orthology.

[Further reactions]
* Crotonoyl-CoA <=> (S)-3-Hydroxybutanoyl-CoA. (S)-3-Hydroxybutanoyl-CoA <=> Crotonoyl-CoA + H2O (R03026, EC 4.2.1.17). Catalysed by enoyl-CoA hydratase: Rpic_3114; 3-hydroxyacyl-CoA dehydrogenase / enoyl-CoA hydratase / 3-hydroxybutyryl-CoA epimerase: Rpic_4929.
* (S)-3-Hydroxybutanoyl-CoA <=> Acetoacetyl-CoA. (S)-3-Hydroxybutanoyl-CoA + NAD+ <=> Acetoacetyl-CoA + NADH + H+ (R01975, EC 1.1.1.35). Catalysed by 3-hydroxyacyl-CoA dehydrogenase / enoyl-CoA hydratase / 3-hydroxybutyryl-CoA epimerase: Rpic_4929; 3-hydroxyacyl-CoA dehydrogenase: Rpic_0349, Rpic_1447.
* Acetoacetyl-CoA <=> Acetyl-CoA. 2 Acetyl-CoA <=> CoA + Acetoacetyl-CoA (R00238, EC 2.3.1.16, 2.3.1.9). Catalysed by acetyl-CoA C-acetyltransferase: Rpic_0126, Rpic_0414, Rpic_1445, Rpic_1910, Rpic_1915, Rpic_4928; acetyl-CoA acyltransferase: Rpic_1445, Rpic_0350, Rpic_2629.
* Acetoacetyl-CoA <=> (R)-3-Hydroxybutanoyl-CoA. (R)-3-Hydroxybutanoyl-CoA + NADP+ <=> Acetoacetyl-CoA + NADPH + H+ (R01977, EC 1.1.1.36). Catalysed by acetoacetyl-CoA reductase: Rpic_1914, Rpic_4412.
* Oxaloacetate + Acetyl-CoA <=> Citrate. Citrate + CoA <=> Acetyl-CoA + H2O + Oxaloacetate (R00351, EC 2.3.3.1, 2.3.3.5). Catalysed by citrate synthase: Rpic_2146, Rpic_3564, Rpic_4041; 2-methylcitrate synthase: Rpic_3860.
* Isocitrate <=> Oxalosuccinate. Isocitrate + NADP+ <=> Oxalosuccinate + NADPH + H+ (R01899, EC 1.1.1.42). Catalysed by isocitrate dehydrogenase: Rpic_2752.
* Oxalosuccinate <=> 2-Oxoglutarate. Oxalosuccinate <=> 2-Oxoglutarate + CO2 (R00268, EC 1.1.1.42). Catalysed by isocitrate dehydrogenase: Rpic_2752.
* 2-Oxoglutarate <=> L-Glutamate. L-Glutamate + NADP+ + H2O <=> 2-Oxoglutarate + Ammonia + NADPH + H+ (R00248, EC 1.4.1.13, 1.4.1.3). Catalysed by glutamate dehydrogenase (NAD(P)+): Rpic_0356; glutamate synthase (NADPH) large chain: Rpic_3243; glutamate synthase (NADPH) small chain: Rpic_3242.
* 5-Oxopentanoate <=> Glutarate. 5-Oxopentanoate + NAD+ + H2O <=> Glutarate + NADH + H+ (R02401, EC 1.2.1.20). Catalysed by succinate-semialdehyde dehydrogenase / glutarate-semialdehyde dehydrogenase: Rpic_0656, Rpic_3722, Rpic_4318.
* Glutarate <=> Glutaryl-CoA. Glutarate + Succinyl-CoA <=> Glutaryl-CoA + Succinate (R13035, EC 2.8.3.-). Catalysed by glutaryl-CoA transferase: Rpic_0743.
* Glutaryl-CoA <=> Crotonoyl-CoA. Glutaryl-CoA + Electron-transferring flavoprotein <=> Crotonoyl-CoA + Reduced electron-transferring flavoprotein + CO2 (R02488, EC 1.3.8.6). Catalysed by glutaryl-CoA dehydrogenase: Rpic_0706.
* D-Lysine <=> 6-Amino-2-oxohexanoate (R13034). Catalysed by D-lysine oxidase: Rpic_4901.
* Delta1-Piperideine-2-carboxylate <=> L-Pipecolate. L-Pipecolate + NADP+ <=> Delta1-Piperideine-2-carboxylate + NADPH + H+ (R02203, EC 1.5.1.1). Catalysed by 1-piperideine-2-carboxylate/1-pyrroline-2-carboxylate reductase [NAD(P)H]: Rpic_3546.
* trans-3-Hydroxycinnamate <=> trans-2,3-Dihydroxycinnamate. trans-3-Hydroxycinnamate + Oxygen + NADH + H+ <=> trans-2,3-Dihydroxycinnamate + H2O + NAD+ (R06787, EC 1.14.13.127). Catalysed by 3-(3-hydroxy-phenyl)propionate hydroxylase: Rpic_4529.
* Acetate <=> Acetyl-CoA. ATP + Acetate + CoA <=> AMP + Diphosphate + Acetyl-CoA (R00235, EC 6.2.1.1). Catalysed by acetyl-CoA synthetase: Rpic_2099, Rpic_3974, Rpic_4143, Rpic_4644.
* 10-Formyltetrahydrofolate <=> 5,10-Methenyltetrahydrofolate. 5,10-Methenyltetrahydrofolate + H2O <=> 10-Formyltetrahydrofolate + H+ (R01655, EC 3.5.4.9). Catalysed by methylenetetrahydrofolate dehydrogenase (NADP+) / methenyltetrahydrofolate cyclohydrolase: Rpic_1950.
* 5,10-Methenyltetrahydrofolate <=> 5,10-Methylenetetrahydrofolate. 5,10-Methylenetetrahydrofolate + NADP+ <=> 5,10-Methenyltetrahydrofolate + NADPH (R01220, EC 1.5.1.5). Catalysed by methylenetetrahydrofolate dehydrogenase (NADP+) / methenyltetrahydrofolate cyclohydrolase: Rpic_1950.
* 5,10-Methylenetetrahydrofolate <=> 5-Methyltetrahydrofolate. 5-Methyltetrahydrofolate + NAD+ <=> 5,10-Methylenetetrahydrofolate + NADH + H+ (R07168, EC 1.5.1.54). Catalysed by methylenetetrahydrofolate reductase (NADH): Rpic_3658.
* Maleic acid <=> Fumarate (R01087, EC 5.2.1.1). Catalysed by maleate isomerase: Rpic_1881, Rpic_4021.
* (2R)-O-Phospho-3-sulfolactate <=> (2R)-3-Sulfolactate. (2R)-O-Phospho-3-sulfolactate + H2O <=> (2R)-3-Sulfolactate + Orthophosphate (R05789, EC 3.1.3.71). Catalysed by 2-phosphosulfolactate phosphatase: Rpic_1101.
* (2R)-3-Sulfolactate <=> 3-Sulfopyruvate. (2R)-3-Sulfolactate + NAD+ <=> 3-Sulfopyruvate + NADH + H+ (R07136, EC 1.1.1.37). Catalysed by malate dehydrogenase: Rpic_2153.
* D-Galactonate <=> 2-Dehydro-3-deoxy-D-galactonate. D-Galactonate <=> 2-Dehydro-3-deoxy-D-galactonate + H2O (R03033, EC 4.2.1.6). Catalysed by galactonate dehydratase: Rpic_2990.
* L-Aspartate <=> 4-Phospho-L-aspartate. ATP + L-Aspartate <=> ADP + 4-Phospho-L-aspartate (R00480, EC 2.7.2.4). Catalysed by aspartate kinase: Rpic_1012.
* 4-Phospho-L-aspartate <=> L-Aspartate 4-semialdehyde. L-Aspartate 4-semialdehyde + Orthophosphate + NADP+ <=> 4-Phospho-L-aspartate + NADPH + H+ (R02291, EC 1.2.1.11). Catalysed by aspartate-semialdehyde dehydrogenase: Rpic_2141.
* Ascorbate <=> L-Ascorbate 6-phosphate. Protein N(pi)-phospho-L-histidine + Ascorbate <=> Protein histidine + L-Ascorbate 6-phosphate (R07671, EC 2.7.1.194). Catalysed by ascorbate PTS system EIIA or EIIAB component: Rpic_0202.
* 2-Dehydro-3-deoxy-D-gluconate <=> 2-Dehydro-3-deoxy-6-phospho-D-gluconate. ATP + 2-Dehydro-3-deoxy-D-gluconate <=> ADP + 2-Dehydro-3-deoxy-6-phospho-D-gluconate (R01541, EC 2.7.1.45). Catalysed by 2-dehydro-3-deoxygluconokinase: Rpic_0690, Rpic_4198.
* 3-Oxopropanoate <=> Acetyl-CoA. 3-Oxopropanoate + CoA + NAD+ <=> Acetyl-CoA + CO2 + NADH + H+ (R00705, EC 1.2.1.18, 1.2.1.27). Catalysed by malonate-semialdehyde dehydrogenase (acetylating) / methylmalonate-semialdehyde dehydrogenase: Rpic_3975, Rpic_4274.
* 3-Oxopropanoate <=> Acetyl-CoA. 3-Oxopropanoate + CoA + NADP+ <=> Acetyl-CoA + CO2 + NADPH + H+ (R00706, EC 1.2.1.18). Catalysed by malonate-semialdehyde dehydrogenase (acetylating) / methylmalonate-semialdehyde dehydrogenase: Rpic_3975, Rpic_4274.
* D-Fructose 6-phosphate <=> D-Fructose 1,6-bisphosphate. ATP + D-Fructose 6-phosphate <=> ADP + D-Fructose 1,6-bisphosphate (R00756, EC 2.7.1.11). Catalysed by 6-phosphofructokinase 2: Rpic_4388.
* (S)-Malate <=> Pyruvate + CO2. (S)-Malate + NADP+ <=> Pyruvate + CO2 + NADPH + H+ (R00216, EC 1.1.1.40). Catalysed by malate dehydrogenase (oxaloacetate-decarboxylating)(NADP+): Rpic_2263, Rpic_3013.
* Sulfate <=> Adenylyl sulfate. ATP + Sulfate <=> Diphosphate + Adenylyl sulfate (R00529, EC 2.7.7.4). Catalysed by sulfate adenylyltransferase subunit 1: Rpic_2685; sulfate adenylyltransferase subunit 2: Rpic_2686.
* 3'-Phosphoadenylyl sulfate <=> Sulfite. Thioredoxin + 3'-Phosphoadenylyl sulfate <=> Thioredoxin disulfide + Sulfite + Adenosine 3',5'-bisphosphate (R02021, EC 1.8.4.8). Catalysed by phosphoadenosine phosphosulfate reductase: Rpic_2687.
* Sulfite <=> Hydrogen sulfide. Hydrogen sulfide + 3 NADP+ + 3 H2O <=> Sulfite + 3 NADPH + 3 H+ (R00858, EC 1.8.1.2). Catalysed by sulfite reductase (NADPH) hemoprotein beta-component: Rpic_2689.
* Toluene <=> Benzyl alcohol. Benzyl alcohol + 2 Oxidized ferredoxin + H2O <=> Toluene + Oxygen + 2 Reduced ferredoxin + 2 H+ (R02550, EC 1.14.13.-). Catalysed by toluene monooxygenase system protein A: Rpic_4632; toluene monooxygenase system protein B: Rpic_4633; toluene monooxygenase system ferredoxin subunit: Rpic_4634; toluene monooxygenase system protein D: Rpic_4635; toluene monooxygenase system protein E: Rpic_4636; toluene monooxygenase electron transfer component: Rpic_4637.
* Nitrite <=> Ammonia. Ammonia + 3 NADP+ + 2 H2O <=> Nitrite + 3 NADPH + 3 H+ (R00789, EC 1.7.1.4). Catalysed by nitrite reductase [NAD(P)H] large subunit: Rpic_4166.
* Thiosulfate <=> Sulfate. Thiosulfate + 5 H2O + 8 Ferricytochrome c <=> 2 Sulfate + 8 Ferrocytochrome c + 10 H+ (R10151). Catalysed by L-cysteine S-thiosulfotransferase: Rpic_3454; L-cysteine S-thiosulfotransferase: Rpic_3453; S-sulfosulfanyl-L-cysteine sulfohydrolase: Rpic_3451; sulfur-oxidizing protein SoxY: Rpic_2499, Rpic_3457; sulfur-oxidizing protein SoxZ: Rpic_3456.
* Hydrogen sulfide <=> Sulfur. Hydrogen sulfide + 2 Ferricytochrome c <=> Sulfur + 2 Ferrocytochrome c + 2 H+ (R09499, EC 1.8.2.3). Catalysed by sulfide dehydrogenase [flavocytochrome c] flavoprotein chain: Rpic_3460; cytochrome subunit of sulfide dehydrogenase: Rpic_3461.
* Acetaldehyde <=> Acetate. Acetaldehyde + NAD+ + H2O <=> Acetate + NADH + H+ (R00710, EC 1.2.1.3). Catalysed by aldehyde dehydrogenase (NAD+): Rpic_1338, Rpic_2566.
* Acetaldehyde <=> Acetate. Acetaldehyde + NADP+ + H2O <=> Acetate + NADPH + H+ (R00711, EC 1.2.1.-). Catalysed by aldehyde dehydrogenase: Rpic_2498.
* Glycolate <=> Glyoxylate. Glycolate + NADP+ <=> Glyoxylate + NADPH + H+ (R00465, EC 1.1.1.79). Catalysed by glyoxylate/hydroxypyruvate/2-ketogluconate reductase: Rpic_0692, Rpic_0899; glyoxylate/hydroxypyruvate reductase: Rpic_0115.
* Glycolate <=> Glyoxylate. Glycolate + Oxygen <=> Glyoxylate + Hydrogen peroxide (R00475, EC 1.1.3.15). Catalysed by glycolate dehydrogenase FAD-linked subunit: Rpic_2902; glycolate dehydrogenase FAD-binding subunit: Rpic_2903; glycolate dehydrogenase iron-sulfur subunit: Rpic_2904.
* Glycolate <=> Glyoxylate. Glycolate + Acceptor <=> Glyoxylate + Reduced acceptor (R00476, EC 1.1.99.14). Catalysed by glycolate dehydrogenase FAD-linked subunit: Rpic_2902; glycolate dehydrogenase FAD-binding subunit: Rpic_2903; glycolate dehydrogenase iron-sulfur subunit: Rpic_2904.
* Succinate <=> Succinyl-CoA. Succinyl-CoA + Acetate <=> Acetyl-CoA + Succinate (R10343, EC 2.8.3.18). Catalysed by succinyl-CoA:acetate CoA-transferase: Rpic_1335.
* Fumarate + Acetoacetate <=> 4-Fumarylacetoacetate. Acetoacetate + Fumarate <=> 4-Fumarylacetoacetate + H2O (R01364, EC 3.7.1.2). Catalysed by fumarylacetoacetase: Rpic_4535; fumarylacetoacetate (FAA) hydrolase: Rpic_0155.
* (S)-Malate <=> Glyoxylate. (S)-Malate + CoA <=> Acetyl-CoA + H2O + Glyoxylate (R00472, EC 2.3.3.9). Catalysed by malate synthase: Rpic_1236.
* Pyruvate <=> Phosphoenolpyruvate. ATP + Pyruvate <=> ADP + Phosphoenolpyruvate (R00200, EC 2.7.1.40). Catalysed by pyruvate kinase: Rpic_0492, Rpic_3482.
* Phosphonoacetaldehyde <=> Acetaldehyde. Phosphonoacetaldehyde + H2O <=> Acetaldehyde + Orthophosphate (R00747, EC 3.11.1.1). Catalysed by phosphonoacetaldehyde hydrolase: Rpic_4474.
* Pyruvate <=> Acetyl-CoA. Pyruvate + CoA + NAD+ <=> Acetyl-CoA + CO2 + NADH + H+ (R00209, EC 1.2.1.104). Catalysed by pyruvate dehydrogenase E1 component subunit alpha: Rpic_4645; pyruvate dehydrogenase E1 component subunit beta: Rpic_4646; pyruvate dehydrogenase E1 component: Rpic_1947; dihydrolipoyl dehydrogenase: Rpic_1099, Rpic_1944; pyruvate dehydrogenase E2 component (dihydrolipoyllysine-residue acetyltransferase): Rpic_1946, Rpic_4647.
* Pyruvate + Succinate semialdehyde <=> 2,4-Dihydroxyhept-2-enedioate. Succinate semialdehyde + Pyruvate <=> 2,4-Dihydroxyhept-2-enedioate (R01647, EC 4.1.2.52). Catalysed by 4-hydroxy-2-oxoheptanedioate aldolase: Rpic_1954.
* Succinate semialdehyde <=> Succinate. Succinate semialdehyde + NAD+ + H2O <=> Succinate + NADH + H+ (R00713, EC 1.2.1.16). Catalysed by succinate-semialdehyde dehydrogenase / glutarate-semialdehyde dehydrogenase: Rpic_0656, Rpic_3722, Rpic_4318.
* Succinate semialdehyde <=> Succinate. Succinate semialdehyde + NADP+ + H2O <=> Succinate + NADPH + H+ (R00714, EC 1.2.1.16, 1.2.1.79). Catalysed by succinate-semialdehyde dehydrogenase / glutarate-semialdehyde dehydrogenase: Rpic_0656, Rpic_3722, Rpic_4318.
* (S)-3-Hydroxybutanoyl-CoA <=> Acetoacetyl-CoA. (S)-3-Hydroxybutanoyl-CoA + NADP+ <=> Acetoacetyl-CoA + NADPH + H+ (R01976, EC 1.1.1.157). Catalysed by 3-hydroxybutyryl-CoA dehydrogenase: Rpic_0090, Rpic_2168.
* 4-Methylcatechol <=> 3-Methyl-cis,cis-hexadienedioate. 4-Methylcatechol + Oxygen <=> 3-Methyl-cis,cis-hexadienedioate (R05299, EC 1.13.11.1). Catalysed by catechol 1,2-dioxygenase: Rpic_1363.
* 3-Methyl-cis,cis-hexadienedioate <=> 3-Methylmuconolactone (R09229, EC 5.5.1.1). Catalysed by muconate cycloisomerase: Rpic_1361.
* Oxaloacetate <=> Phosphoenolpyruvate. GTP + Oxaloacetate <=> GDP + Phosphoenolpyruvate + CO2 (R00431, EC 4.1.1.32). Catalysed by phosphoenolpyruvate carboxykinase (GTP): Rpic_3739.
* Oxaloacetate <=> Phosphoenolpyruvate. ITP + Oxaloacetate <=> IDP + Phosphoenolpyruvate + CO2 (R00726, EC 4.1.1.32). Catalysed by phosphoenolpyruvate carboxykinase (GTP): Rpic_3739.
* Adipyl-CoA <=> 5-Carboxy-2-pentenoyl-CoA. Adipyl-CoA + FAD <=> 5-Carboxy-2-pentenoyl-CoA + FADH2 (R06943, EC 1.3.99.-). Catalysed by acyl-CoA dehydrogenase: Rpic_4539.
* L-Glutamate <=> L-Glutamine. 2 L-Glutamate + NADP+ <=> L-Glutamine + 2-Oxoglutarate + NADPH + H+ (R00114, EC 1.4.1.13). Catalysed by glutamate synthase (NADPH) large chain: Rpic_3243; glutamate synthase (NADPH) small chain: Rpic_3242.
* L-Glutamate <=> 2-Oxoglutarate. L-Glutamate + NAD+ + H2O <=> 2-Oxoglutarate + Ammonia + NADH + H+ (R00243, EC 1.4.1.2, 1.4.1.3). Catalysed by glutamate dehydrogenase (NAD(P)+): Rpic_0356; glutamate dehydrogenase: Rpic_4838.
* 2-Oxoglutarate <=> Succinyl-CoA. 2-Oxoglutarate + CoA + NAD+ <=> Succinyl-CoA + CO2 + NADH + H+ (R08549, EC 1.2.1.105). Catalysed by 2-oxoglutarate dehydrogenase E1 component: Rpic_1097; dihydrolipoyl dehydrogenase: Rpic_1099, Rpic_1944; 2-oxoglutarate dehydrogenase E2 component (dihydrolipoamide succinyltransferase): Rpic_1098.
* 4-Aminobutanoate <=> Succinate semialdehyde. 4-Aminobutanoate + 2-Oxoglutarate <=> Succinate semialdehyde + L-Glutamate (R01648, EC 2.6.1.19). Catalysed by 4-aminobutyrate aminotransferase: Rpic_3721.
* L-Glutamate <=> L-Glutamyl-tRNA(Glu). tRNA(Glu) + L-Glutamate + ATP <=> L-Glutamyl-tRNA(Glu) + Diphosphate + AMP (R05578, EC 6.1.1.17). Catalysed by glutamyl-tRNA synthetase: Rpic_1022.
* L-Glutamyl-tRNA(Glu) <=> (S)-4-Amino-5-oxopentanoate. L-Glutamyl-tRNA(Glu) + NADPH + H+ <=> (S)-4-Amino-5-oxopentanoate + tRNA(Glu) + NADP+ (R04109, EC 1.2.1.70). Catalysed by glutamyl-tRNA reductase: Rpic_3145.
* (S)-4-Amino-5-oxopentanoate <=> 5-Aminolevulinate. 5-Aminolevulinate <=> (S)-4-Amino-5-oxopentanoate (R02272, EC 5.4.3.8). Catalysed by glutamate-1-semialdehyde 2,1-aminomutase: Rpic_0610.
* 5-Aminolevulinate <=> Porphobilinogen. 2 5-Aminolevulinate <=> Porphobilinogen + 2 H2O (R00036, EC 4.2.1.24). Catalysed by porphobilinogen synthase: Rpic_3267.
* Porphobilinogen <=> Hydroxymethylbilane. 4 Porphobilinogen + H2O <=> Hydroxymethylbilane + 4 Ammonia (R00084, EC 2.5.1.61). Catalysed by hydroxymethylbilane synthase: Rpic_2571.
* Hydroxymethylbilane <=> Uroporphyrinogen III. Hydroxymethylbilane <=> Uroporphyrinogen III + H2O (R03165, EC 4.2.1.75). Catalysed by uroporphyrinogen III methyltransferase / synthase: Rpic_2570.
* Uroporphyrinogen III <=> Precorrin 2. 2 S-Adenosyl-L-methionine + Uroporphyrinogen III <=> 2 S-Adenosyl-L-homocysteine + Precorrin 2 (R03194, EC 2.1.1.107). Catalysed by uroporphyrin-III C-methyltransferase: Rpic_2684; uroporphyrinogen III methyltransferase / synthase: Rpic_2570.
* Isocitrate <=> Glyoxylate. Isocitrate <=> Succinate + Glyoxylate (R00479, EC 4.1.3.1). Catalysed by isocitrate/methylisocitrate lyase: Rpic_0542, Rpic_1232, Rpic_4801.
* 3-Phospho-D-glycerate <=> 3-Phosphonooxypyruvate. 3-Phospho-D-glycerate + NAD+ <=> 3-Phosphonooxypyruvate + NADH + H+ (R01513, EC 1.1.1.95). Catalysed by D-3-phosphoglycerate dehydrogenase / 2-oxoglutarate reductase: Rpic_3740, Rpic_3984.
* Glycerone phosphate <=> Methylglyoxal. Glycerone phosphate <=> Methylglyoxal + Orthophosphate (R01016, EC 4.2.3.3). Catalysed by methylglyoxal synthase: Rpic_2382.
* D-Ribose 5-phosphate <=> 5-Phospho-alpha-D-ribose 1-diphosphate. ATP + D-Ribose 5-phosphate <=> AMP + 5-Phospho-alpha-D-ribose 1-diphosphate (R01049, EC 2.7.6.1). Catalysed by ribose-phosphate pyrophosphokinase: Rpic_0250, Rpic_1710, Rpic_4380.
* D-Lysine <=> 6-Amino-2-oxohexanoate. D-Lysine + 2-Oxo acid <=> 6-Amino-2-oxohexanoate + D-Amino acid (R02851, EC 2.6.1.21). Catalysed by D-alanine transaminase: Rpic_4521.
* Delta1-Piperideine-2-carboxylate <=> L-Pipecolate. L-Pipecolate + NAD+ <=> Delta1-Piperideine-2-carboxylate + NADH + H+ (R02201, EC 1.5.1.1). Catalysed by 1-piperideine-2-carboxylate/1-pyrroline-2-carboxylate reductase [NAD(P)H]: Rpic_3546.
* L-Serine <=> O-Acetyl-L-serine. L-Serine + Acetyl-CoA <=> O-Acetyl-L-serine + CoA (R00586, EC 2.3.1.30). Catalysed by serine O-acetyltransferase: Rpic_1003.
* L-Serine <=> 5,10-Methylenetetrahydromethanopterin. L-Serine + 5,6,7,8-Tetrahydromethanopterin <=> 5,10-Methylenetetrahydromethanopterin + Glycine + H2O (R09099, EC 2.1.2.1). Catalysed by glycine hydroxymethyltransferase: Rpic_0678.
* 2-Phospho-D-glycerate <=> 3-Phospho-D-glycerate (R01518, EC 5.4.2.11). Catalysed by 2,3-bisphosphoglycerate-dependent phosphoglycerate mutase: Rpic_0209; 2,3-bisphosphoglycerate-dependent phosphoglycerate mutase: Rpic_0374.
* alpha-D-Glucose 6-phosphate <=> beta-D-Fructose 6-phosphate (R02740, EC 5.3.1.9). Catalysed by glucose-6-phosphate isomerase: Rpic_1861.
* Toluate <=> cis-1,2-Dihydroxy-4-methylcyclohexa-3,5-diene-1-carboxylate. Toluate + Oxygen + NADPH + H+ <=> cis-1,2-Dihydroxy-4-methylcyclohexa-3,5-diene-1-carboxylate + NADP+ (R05291, EC 1.14.12.-). Catalysed by benzoate/toluate 1,2-dioxygenase subunit alpha: Rpic_1364; benzoate/toluate 1,2-dioxygenase subunit beta: Rpic_1365; benzoate/toluate 1,2-dioxygenase reductase component: Rpic_1366.
* cis-1,2-Dihydroxy-4-methylcyclohexa-3,5-diene-1-carboxylate <=> 4-Methylcatechol. cis-1,2-Dihydroxy-4-methylcyclohexa-3,5-diene-1-carboxylate + NADP+ <=> 4-Methylcatechol + CO2 + NADPH + H+ (R05293, EC 1.3.1.67). Catalysed by dihydroxycyclohexadiene carboxylate dehydrogenase: Rpic_1367.
* Homogentisate <=> 4-Maleylacetoacetate. Homogentisate + Oxygen <=> 4-Maleylacetoacetate (R02519, EC 1.13.11.5). Catalysed by homogentisate 1,2-dioxygenase: Rpic_4534.
* 4-Maleylacetoacetate <=> 4-Fumarylacetoacetate (R03181, EC 5.2.1.2). Catalysed by maleylacetoacetate isomerase: Rpic_0240.
* 3-Fumarylpyruvate <=> Fumarate + Pyruvate. 3-Fumarylpyruvate + H2O <=> Fumarate + Pyruvate (R01085, EC 3.7.1.20). Catalysed by fumarylpyruvate hydrolase: Rpic_0239.
* 4-Hydroxybenzoate <=> Phenol. 4-Hydroxybenzoate <=> Phenol + CO2 (R01238, EC 4.1.1.61). Catalysed by flavin prenyltransferase: Rpic_3151.
* 3,4-Dihydroxybenzoate <=> 3-Carboxy-cis,cis-muconate. 3,4-Dihydroxybenzoate + Oxygen <=> 3-Carboxy-cis,cis-muconate (R01631, EC 1.13.11.3). Catalysed by protocatechuate 3,4-dioxygenase, alpha subunit: Rpic_1319; protocatechuate 3,4-dioxygenase, beta subunit: Rpic_1318.
* Formate <=> CO2. Formate + NAD+ <=> H+ + CO2 + NADH (R00519, EC 1.17.1.9). Catalysed by formate dehydrogenase major subunit: Rpic_2586, Rpic_4391, Rpic_4642; formate dehydrogenase iron-sulfur subunit: Rpic_2585, Rpic_4392, Rpic_4643; formate dehydrogenase subunit gamma: Rpic_2583.
* 4-Hydroxybenzoate <=> 3,4-Dihydroxybenzoate. 4-Hydroxybenzoate + Oxygen + NADPH + H+ <=> 3,4-Dihydroxybenzoate + NADP+ + H2O (R01298, EC 1.14.13.2). Catalysed by p-hydroxybenzoate 3-monooxygenase: Rpic_2447.
* 4-Hydroxybenzoate <=> 4-Hydroxybenzoyl-CoA. 4-Hydroxybenzoyl-CoA + H2O <=> 4-Hydroxybenzoate + CoA (R01301, EC 3.1.2.23). Catalysed by 4-hydroxybenzoyl-CoA thioesterase: Rpic_3837.
* Benzoate <=> (1R,6S)-1,6-Dihydroxycyclohexa-2,4-diene-1-carboxylate. Benzoate + NADPH + H+ + Oxygen <=> (1R,6S)-1,6-Dihydroxycyclohexa-2,4-diene-1-carboxylate + NADP+ (R05622, EC 1.14.12.10). Catalysed by benzoate/toluate 1,2-dioxygenase subunit alpha: Rpic_1364; benzoate/toluate 1,2-dioxygenase subunit beta: Rpic_1365; benzoate/toluate 1,2-dioxygenase reductase component: Rpic_1366.
* 2,3-Dihydroxytoluene <=> 2-Hydroxy-6-keto-2,4-heptadienoate. 2,3-Dihydroxytoluene + Oxygen <=> 2-Hydroxy-6-keto-2,4-heptadienoate (R04089, EC 1.13.11.2). Catalysed by catechol 2,3-dioxygenase: Rpic_4624.
* S-(Hydroxymethyl)glutathione <=> S-Formylglutathione. S-(Hydroxymethyl)glutathione + NAD+ <=> S-Formylglutathione + NADH + H+ (R06983, EC 1.1.1.284). Catalysed by S-(hydroxymethyl)glutathione dehydrogenase / alcohol dehydrogenase: Rpic_0535.
* S-Formylglutathione <=> Formate. S-Formylglutathione + H2O <=> Formate + Glutathione (R00527, EC 3.1.2.12). Catalysed by S-formylglutathione hydrolase: Rpic_0534.
* Toluene <=> o-Cresol. Toluene + Oxygen + NADH + H+ <=> o-Cresol + NAD+ + H2O (R03560, EC 1.14.13.243). Catalysed by phenol/toluene 2-monooxygenase (NADH) P3/A3: Rpic_4628; phenol/toluene 2-monooxygenase (NADH) P1/A1: Rpic_4630; phenol/toluene 2-monooxygenase (NADH) P2/A2: Rpic_4629; phenol/toluene 2-monooxygenase (NADH) P4/A4: Rpic_4627; phenol/toluene 2-monooxygenase (NADH) P5/A5: Rpic_4626; phenol/toluene 2-monooxygenase (NADH) P0/A0: Rpic_4631.
* o-Cresol <=> 2,3-Dihydroxytoluene. o-Cresol + Oxygen + NADH + H+ <=> 2,3-Dihydroxytoluene + NAD+ + H2O (R03608, EC 1.14.13.243). Catalysed by phenol/toluene 2-monooxygenase (NADH) P3/A3: Rpic_4628; phenol/toluene 2-monooxygenase (NADH) P1/A1: Rpic_4630; phenol/toluene 2-monooxygenase (NADH) P2/A2: Rpic_4629; phenol/toluene 2-monooxygenase (NADH) P4/A4: Rpic_4627; phenol/toluene 2-monooxygenase (NADH) P5/A5: Rpic_4626; phenol/toluene 2-monooxygenase (NADH) P0/A0: Rpic_4631.
* Toluene <=> 3-Cresol. Toluene + Oxygen + NADPH + H+ <=> 3-Cresol + NADP+ + H2O (R03562, EC 1.14.13.-). Catalysed by toluene monooxygenase system protein A: Rpic_4632; toluene monooxygenase system protein B: Rpic_4633; toluene monooxygenase system ferredoxin subunit: Rpic_4634; toluene monooxygenase system protein D: Rpic_4635; toluene monooxygenase system protein E: Rpic_4636; toluene monooxygenase electron transfer component: Rpic_4637.
* Toluene <=> 4-Cresol. Toluene + NADH + H+ + Oxygen <=> 4-Cresol + NAD+ + H2O (R05666, EC 1.14.13.236). Catalysed by toluene monooxygenase system protein A: Rpic_4632; toluene monooxygenase system protein B: Rpic_4633; toluene monooxygenase system ferredoxin subunit: Rpic_4634; toluene monooxygenase system protein D: Rpic_4635; toluene monooxygenase system protein E: Rpic_4636; toluene monooxygenase electron transfer component: Rpic_4637.
* D-Gluconic acid <=> 6-Phospho-D-gluconate. ATP + D-Gluconic acid <=> ADP + 6-Phospho-D-gluconate (R01737, EC 2.7.1.12). Catalysed by gluconokinase: Rpic_0317.
* D-Gluconic acid <=> 2-Keto-D-gluconic acid. D-Gluconic acid + NADP+ <=> 2-Keto-D-gluconic acid + NADPH + H+ (R01739, EC 1.1.1.215). Catalysed by glyoxylate/hydroxypyruvate/2-ketogluconate reductase: Rpic_0692, Rpic_0899.
* L-Aspartate 4-semialdehyde <=> (2S,4S)-4-Hydroxy-2,3,4,5-tetrahydrodipicolinate. L-Aspartate 4-semialdehyde + Pyruvate <=> (2S,4S)-4-Hydroxy-2,3,4,5-tetrahydrodipicolinate + H2O (R10147, EC 4.3.3.7). Catalysed by 4-hydroxy-tetrahydrodipicolinate synthase: Rpic_0566, Rpic_0609, Rpic_0987, Rpic_2769.
* 2-Oxohept-3-enedioate <=> 2,4-Dihydroxyhept-2-enedioate. 2-Oxohept-3-enedioate + H2O <=> 2,4-Dihydroxyhept-2-enedioate (R04132, EC 4.2.1.-). Catalysed by 2-oxo-hept-3-ene-1,7-dioate hydratase: Rpic_1955.
* Pimeloyl-CoA <=> 6-Carboxyhex-2-enoyl-CoA. Pimeloyl-CoA + NAD+ <=> 6-Carboxyhex-2-enoyl-CoA + NADH + H+ (R05311, EC 1.3.1.62). Catalysed by pimeloyl-CoA dehydrogenase large subunit: Rpic_2197; pimeloyl-CoA dehydrogenase small subunit: Rpic_2196.
* 3-Hydroxypimeloyl-CoA <=> 3-Oxopimeloyl-CoA. 3-Hydroxypimeloyl-CoA + NAD+ <=> 3-Oxopimeloyl-CoA + NADH + H+ (R05305, EC 1.1.1.35). Catalysed by 3-hydroxyacyl-CoA dehydrogenase / enoyl-CoA hydratase / 3-hydroxybutyryl-CoA epimerase: Rpic_4929; 3-hydroxyacyl-CoA dehydrogenase: Rpic_0349, Rpic_1447.
* 3-Oxopimeloyl-CoA <=> Glutaryl-CoA. 3-Oxopimeloyl-CoA + CoA <=> Glutaryl-CoA + Acetyl-CoA (R05586, EC 2.3.1.16). Catalysed by acetyl-CoA acyltransferase: Rpic_1445, Rpic_0350, Rpic_2629.
* Xanthine <=> Urate. Xanthine + NAD+ + H2O <=> Urate + NADH + H+ (R02103, EC 1.17.1.4). Catalysed by xanthine dehydrogenase YagR molybdenum-binding subunit: Rpic_3374; xanthine dehydrogenase YagS FAD-binding subunit: Rpic_3375; xanthine dehydrogenase small subunit: Rpic_2246; xanthine dehydrogenase large subunit: Rpic_2247; xanthine dehydrogenase YagT iron-sulfur-binding subunit: Rpic_3376.
* 5-Hydroxyisourate <=> 5-Hydroxy-2-oxo-4-ureido-2,5-dihydro-1H-imidazole-5-carboxylate. 5-Hydroxyisourate + H2O <=> 5-Hydroxy-2-oxo-4-ureido-2,5-dihydro-1H-imidazole-5-carboxylate (R06601, EC 3.5.2.17). Catalysed by 5-hydroxyisourate hydrolase: Rpic_2256.
* (S)-Allantoin <=> Allantoate. (S)-Allantoin + H2O <=> Allantoate (R02425, EC 3.5.2.5). Catalysed by allantoinase: Rpic_2260.
* Allantoate <=> (S)-Ureidoglycolate + Urea. Allantoate + H2O <=> (S)-Ureidoglycolate + Urea (R02422, EC 3.5.3.4). Catalysed by allantoicase: Rpic_3472.
* Urea <=> HCO3- + Ammonia. Urea + 2 H2O <=> HCO3- + 2 Ammonia (R13420, EC 3.5.1.5). Catalysed by urease subunit alpha: Rpic_2184; urease subunit beta: Rpic_2185; urease subunit gamma: Rpic_2187.
* (S)-Ureidoglycine <=> (S)-Ureidoglycolate. (S)-Ureidoglycine + H2O <=> (S)-Ureidoglycolate + Ammonia (R05554, EC 3.5.3.26). Catalysed by (S)-ureidoglycine aminohydrolase: Rpic_3617.
* (S)-Allantoin <=> (R)(-)-Allantoin (R03925, EC 5.1.99.3). Catalysed by allantoin racemase: Rpic_4023.
* Urate <=> 5-Hydroxyisourate. Urate + NADH + H+ + Oxygen <=> 5-Hydroxyisourate + NAD+ + H2O (R09514, EC 1.14.13.113). Catalysed by FAD-dependent urate hydroxylase: Rpic_2082.
* Acrylic acid <=> Acrylamide. Acrylic acid + Ammonia <=> Acrylamide + H2O (R05551, EC 3.5.1.4). Catalysed by amidase: Rpic_1411.
* 3-Oxoadipate <=> 3-Oxoadipyl-CoA. Succinyl-CoA + 3-Oxoadipate <=> Succinate + 3-Oxoadipyl-CoA (R02990, EC 2.8.3.6). Catalysed by 3-oxoadipate CoA-transferase, alpha subunit: Rpic_2459; 3-oxoadipate CoA-transferase, beta subunit: Rpic_2458.
* Anthranilate <=> Anthraniloyl-CoA. ATP + Anthranilate + CoA <=> AMP + Diphosphate + Anthraniloyl-CoA (R00982, EC 6.2.1.32). Catalysed by 2-aminobenzoate-CoA ligase: Rpic_3836.
* Anthraniloyl-CoA <=> 2-Amino-5-oxocyclohex-1-enecarbonyl-CoA. Anthraniloyl-CoA + Oxygen + 2 NADH + 2 H+ <=> 2-Amino-5-oxocyclohex-1-enecarbonyl-CoA + H2O + 2 NAD+ (R03998, EC 1.14.13.40). Catalysed by anthraniloyl-CoA monooxygenase: Rpic_3831.
* Anthraniloyl-CoA <=> 2-Amino-5-oxocyclohex-1-enecarbonyl-CoA. Anthraniloyl-CoA + Oxygen + 2 NADPH + 2 H+ <=> 2-Amino-5-oxocyclohex-1-enecarbonyl-CoA + H2O + 2 NADP+ (R03999, EC 1.14.13.40). Catalysed by anthraniloyl-CoA monooxygenase: Rpic_3831.
* Thiosulfate <=> Sulfite. Thiosulfate + Cyanide ion <=> Sulfite + Thiocyanate (R01931, EC 2.8.1.1). Catalysed by thiosulfate/3-mercaptopyruvate sulfurtransferase: Rpic_2431.
* D-Glucose 1-phosphate <=> UDP-glucose. UTP + D-Glucose 1-phosphate <=> Diphosphate + UDP-glucose (R00289, EC 2.7.7.9). Catalysed by UTP--glucose-1-phosphate uridylyltransferase: Rpic_2442, Rpic_3786.
